Fatty acid elongation (even-chain) in Homo sapiens
Subsystem of blankName (saracardoso/Metabolic_Models), a genome-scale metabolic model of Homo sapiens. It holds 20 reactions and 15 genes.

1. MAR02190, EC 2.3.1.199
   H+ + malonyl-CoA + palmitoyl-CoA => 3-oxooctadecanoyl-CoA + CO2 + CoA  (cytosol)
   Genes: ELOVL5 or ELOVL1 or ELOVL4 or ELOVL3 or ELOVL7 or ELOVL6 or ELOVL2
   Evidence: PMID 16564093, 19505953, 17583696, 12032166, 11567032
   KEGG R07758; MetaNetX MNXR124433 Closed in the default model.

2. MAR02191, EC 1.1.1.330
   3-oxooctadecanoyl-CoA + H+ + NADPH => 3-hydroxyoctadecanoyl-CoA + NADP+  (cytosol)
   Genes: HSD17B12
   Evidence: PMID 10479480, 12482854
   Rhea 35301, 35299; KEGG R07759; MetaNetX MNXR103465 Closed in the default model.

3. MAR02193, EC 4.2.1.134
   3-hydroxyoctadecanoyl-CoA => (2E)-octadecenoyl-CoA + H2O  (cytosol)
   Genes: HACD3 or HIGD2A or HACD1 or HACD4 or HACD2
   Evidence: PMID 16564093, 4379659
   Rhea 35348, 35347; KEGG R07760 Closed in the default model.

4. MAR02194, EC 1.3.1.93
   (2E)-octadecenoyl-CoA + H+ + NADPH => NADP+ + stearoyl-CoA  (cytosol)
   Genes: TECR or TECRL
   Evidence: PMID 12482854, 10479480
   KEGG R07761; MetaNetX MNXR97895

5. MAR02201, EC 2.3.1.199
   H+ + malonyl-CoA + stearoyl-CoA => 3-oxoeicosanoyl-CoA + CO2 + CoA  (cytosol)
   Genes: ELOVL5 or ELOVL1 or ELOVL4 or ELOVL3 or ELOVL7 or ELOVL6 or ELOVL2
   Evidence: PMID 10479480
   MetaNetX MNXR103450

6. MAR02202, EC 1.1.1.330
   3-oxoeicosanoyl-CoA + H+ + NADPH => 3-hydroxyeicosanoyl-CoA + NADP+  (cytosol)
   Genes: HSD17B12
   Evidence: PMID 10479480
   MetaNetX MNXR103451

7. MAR02203, EC 4.2.1.134
   3-hydroxyeicosanoyl-CoA => (2E)-eicosenoyl-CoA + H2O  (cytosol)
   Genes: HACD3 or HIGD2A or HACD1 or HACD4 or HACD2
   Evidence: PMID 10479480
   MetaNetX MNXR103452

8. MAR02204, EC 1.3.1.93
   (2E)-eicosenoyl-CoA + H+ + NADPH => eicosanoyl-CoA + NADP+  (cytosol)
   Genes: TECR or TECRL
   Evidence: PMID 10479480
   Rhea 39180, 39179; MetaNetX MNXR103453

9. MAR02205, EC 2.3.1.199
   eicosanoyl-CoA + H+ + malonyl-CoA => 3-oxodocosanoyl-CoA + CO2 + CoA  (cytosol)
   Genes: ELOVL5 or ELOVL1 or ELOVL4 or ELOVL3 or ELOVL7 or ELOVL6 or ELOVL2
   Evidence: PMID 10479480, 19826053
   Rhea 35328, 35327; MetaNetX MNXR103454

10. MAR02208, EC 1.1.1.330
   3-oxodocosanoyl-CoA + H+ + NADPH => 3-hydroxydocosanoyl-CoA + NADP+  (cytosol)
   Genes: HSD17B12
   Evidence: PMID 10479480
   Rhea 35345, 35343; MetaNetX MNXR103455

11. MAR02209, EC 4.2.1.134
   3-hydroxydocosanoyl-CoA => (2E)-docosenoyl-CoA + H2O  (cytosol)
   Genes: HACD3 or HIGD2A or HACD1 or HACD4 or HACD2
   Evidence: PMID 10479480
   MetaNetX MNXR103456

12. MAR02210, EC 1.3.1.93
   (2E)-docosenoyl-CoA + H+ + NADPH => docosanoyl-CoA + NADP+  (cytosol)
   Genes: TECR or TECRL
   Evidence: PMID 10479480
   Rhea 39192, 39191; MetaNetX MNXR103457

13. MAR02211, EC 2.3.1.199
   docosanoyl-CoA + H+ + malonyl-CoA => 3-oxotetracosanoyl-CoA + CO2 + CoA  (cytosol)
   Genes: ELOVL5 or ELOVL1 or ELOVL4 or ELOVL3 or ELOVL7 or ELOVL6 or ELOVL2
   Evidence: PMID 10479480
   Rhea 36508, 36507; MetaNetX MNXR103458

14. MAR02212, EC 1.1.1.330
   3-oxotetracosanoyl-CoA + H+ + NADPH => 3-hydroxytetracosanoyl-CoA + NADP+  (cytosol)
   Genes: HSD17B12
   Evidence: PMID 10479480
   MetaNetX MNXR103459

15. MAR02213, EC 4.2.1.134
   3-hydroxytetracosanoyl-CoA => (2E)-tetracosenoyl-CoA + H2O  (cytosol)
   Genes: HACD3 or HIGD2A or HACD1 or HACD4 or HACD2
   Evidence: PMID 10479480
   MetaNetX MNXR103460

16. MAR02214, EC 1.3.1.93
   (2E)-tetracosenoyl-CoA + H+ + NADPH => NADP+ + tetracosanoyl-CoA  (cytosol)
   Genes: TECR or TECRL
   Evidence: PMID 10479480
   Rhea 39204, 39203; MetaNetX MNXR103461

17. MAR02215, EC 2.3.1.199
   H+ + malonyl-CoA + tetracosanoyl-CoA => 3-oxohexacosanoyl-CoA + CO2 + CoA  (cytosol)
   Genes: ELOVL5 or ELOVL1 or ELOVL4 or ELOVL3 or ELOVL7 or ELOVL6 or ELOVL2
   Evidence: PMID 18728184, 16036915
   Rhea 36516, 36515

18. MAR02217, EC 1.1.1.330
   3-oxohexacosanoyl-CoA + H+ + NADPH => 3-hydroxyhexacosanoyl-CoA + NADP+  (cytosol)
   Genes: HSD17B12

19. MAR02218, EC 4.2.1.134
   3-hydroxyhexacosanoyl-CoA => (2E)-hexacosenoyl-CoA + H2O  (cytosol)
   Genes: HACD3 or HIGD2A or HACD1 or HACD4 or HACD2

20. MAR02219, EC 1.3.1.93
   (2E)-hexacosenoyl-CoA + H+ + NADPH => hexacosanoyl-CoA + NADP+  (cytosol)
   Genes: TECR or TECRL
   Rhea 39216, 39215